Pathway: Oxidative phosphorylation - Legionella pneumophila subsp. pneumophila Thunder Bay
KEGG pathway lpm00190
Organism: Legionella pneumophila subsp. pneumophila Thunder Bay (Prokaryotes > Bacteria > other Gammaproteobacteria > Legionella)
The steps and any description are KEGG's general ones. This genome's genes are matched to them by orthology.
Class: Metabolism > Energy metabolism

Reactions:
- Succinate + Quinone => Fumarate + Hydroquinone. Quinone + Succinate <=> Hydroquinone + Fumarate (R02164, EC 1.3.5.1). Catalysed by succinate dehydrogenase flavoprotein subunit: sdhA1 (LP6_0523); succinate dehydrogenase iron-sulfur subunit: sdhB1 (LP6_0524); succinate dehydrogenase cytochrome b subunit: sdhC (LP6_0521); succinate dehydrogenase membrane anchor subunit: sdhD (LP6_0522).
- Ubiquinone + NADH + H+ => Ubiquinol + NAD+. Ubiquinone + NADH + H+ + 4 H+ <=> Ubiquinol + NAD+ + 4 H+ (R11945, EC 7.1.1.2). Catalysed by NADH-quinone oxidoreductase subunit A: nuoA (LP6_2818); NADH-quinone oxidoreductase subunit B: nuoB (LP6_2817); NADH-quinone oxidoreductase subunit C: nuoC (LP6_2816); NADH-quinone oxidoreductase subunit D: nuoD (LP6_2815); NADH-quinone oxidoreductase subunit E: nuoE2 (LP6_2814); NADH-quinone oxidoreductase subunit F: nuoF (LP6_2813); NADH-quinone oxidoreductase subunit G: nuoG (LP6_2812); NADH-quinone oxidoreductase subunit H: nuoH (LP6_2811); NADH-quinone oxidoreductase subunit I: nuoI (LP6_2810); NADH-quinone oxidoreductase subunit J: nuoJ (LP6_2809); NADH-quinone oxidoreductase subunit K: nuoK (LP6_2808); NADH-quinone oxidoreductase subunit L: nuoL (LP6_2807); NADH-quinone oxidoreductase subunit M: nuoM (LP6_2806); NADH-quinone oxidoreductase subunit N: nuoN (LP6_2805).

Other genes on the map:
- ndh (LP6_0654): NADH dehydrogenase, FAD-containing subunit [K03885; EC 1.6.5.9]
- petA (LP6_2738): ubiquinol-cytochrome c reductase, iron-sulfur subunit [K00411; EC 7.1.1.8]
- petB (LP6_2737): ubiquinol-cytochrome c reductase, cytochrome b [K00412]
- petC (LP6_2736): ubiquinol-cytochrome c reductase cytochrome c1 subunit [K00413]
- cyoE (LP6_0405): protoheme IX farnesyltransferase [K02257; EC 2.5.1.141]
- coxC (LP6_2925): cytochrome c oxidase subunit III [K02276; EC 7.1.1.9]
- cyoB (LP6_2927): cytochrome c oxidase subunit I [K02274; EC 7.1.1.9]
- coxB (LP6_2928): cytochrome c oxidase, subunit II [K02275; EC 7.1.1.9]
- ctaG (LP6_2926): cytochrome c oxidase assembly protein [K02258]
- LP6_0404: cytochrome c oxidase subunit XV assembly protein [K02259; EC 1.17.99.9]
- LP6_1184: hypothetical protein [K00425; EC 7.1.1.7]
- cydA (LP6_0201): cytochrome d ubiquinol oxidase subunit I [K00425; EC 7.1.1.7]
- cydB (LP6_1185): cytochrome d ubiquinol oxidase, subunit II [K00426; EC 7.1.1.7]
- qxtB (LP6_0202): cytochrome D ubiquinol oxidase subunit II [K00426; EC 7.1.1.7]
- LP6_1186: hypothetical protein [K00424; EC 7.1.1.7]
- atpA (LP6_1029): F-type H -transporting ATPase alpha chain [K02111; EC 7.1.2.2, 7.2.2.1]
- atpA2 (LP6_3023): F0F1 ATP synthase subunit alpha [K02111; EC 7.1.2.2, 7.2.2.1]
- atpD (LP6_1035): F0F1 ATP synthase subunit beta [K02112; EC 7.1.2.2, 7.2.2.1]
- atpD (LP6_3021): F0F1 ATP synthase subunit beta [K02112; EC 7.1.2.2, 7.2.2.1]
- atpG (LP6_1028): ATP synthase gamma subunit [K02115]
- atpG1 (LP6_3022): F0F1 ATP synthase subunit gamma [K02115]
- atpH (LP6_3024): F0F1 ATP synthase subunit delta [K02113]
- atpC (LP6_1034): F-type H -transporting ATPase epsilon chain [K02114]
- atpC1 (LP6_3020): F0F1 ATP synthase subunit epsilon [K02114]
- atpA1 (LP6_1032): F0F1 ATP synthase subunit A [K02108]
- atpB (LP6_3027): F0F1 ATP synthase subunit A [K02108]
- atpF1 (LP6_1030): F-type H+-transporting ATPase subunit b [K02109]
- atpF (LP6_3025): F0F1 ATP synthase subunit B [K02109]
- atpE2 (LP6_1031): F-type H+-transporting ATPase subunit c [K02110]
- atpE (LP6_3026): F0F1 ATP synthase subunit C [K02110]
- ppa (LP6_2793): inorganic pyrophosphatase [K01507; EC 3.6.1.1]
- ppk (LP6_0292): polyphosphate kinase [K00937; EC 2.7.4.1]

Compounds on the reference map, across all species:
H2O; ATP; NAD+; NADH; Oxygen; ADP; Orthophosphate; Diphosphate; Succinate; H+; Fumarate; Triphosphate

Modules complete in this genome:
- Cytochrome bd ubiquinol oxidase (M00153)
- NADH:quinone oxidoreductase, prokaryotes (M00144)
- Succinate dehydrogenase, prokaryotes (M00149)
- Cytochrome bc1 complex respiratory unit (M00151)
- Cytochrome c oxidase, prokaryotes (M00155)
- F-type ATPase, prokaryotes and chloroplasts (M00157)
